Methionine Metabolism in an organism or community that the file does not name
Subsystem of model_uvarum (saranicolesousa/S4WC), a genome-scale metabolic model of an organism or community that the file does not name. It holds 15 reactions and 15 genes.
The model file names no subsystems; reactions are grouped by the subsystem or pathway that their identifiers have in BiGG, VMH, KEGG or MetaCyc, so a group may be only a fragment of its pathway.

reaction | equation | compartment | EC | gene rule | PMID
HSERTA: Homoserine O trans acetylase | Acetyl-CoA + L-Homoserine <-> O-Acetyl-L-homoserine + CoA | cytosol | 2.3.1.31 | MET2 | -
AHSERL2: O acetylhomoserine  thiol  lyase | O-Acetyl-L-homoserine + Hydrogen sulfide -> Acetate + H+ + L-Homocysteine | cytosol | 2.5.1.49 | MET17 | -
CYSTS: Cystathionine beta synthase | L-Homocysteine + L-Serine -> L-Cystathionine + H2O | cytosol | 4.2.1.22 | CYS4 | -
CYSTGL: Cystathionine g lyase | L-Cystathionine + H2O -> 2-Oxobutanoate + L-Cysteine + Ammonium | cytosol | 4.4.1.1 | CYS3 | -
METB1: Metb1 (rev) | O-Acetyl-L-homoserine + L-Cysteine -> Acetate + L-Cystathionine + H+ | cytosol | 2.5.1.48 | STR2 | -
SHSL1: O-succinylhomoserine lyase (L-cysteine) | L-Cysteine + O-Succinyl-L-homoserine -> L-Cystathionine + H+ + Succinate | cytosol | 2.5.1.48 | - | -
HCYSMT2: Homocysteine methyltransferase | L-Homocysteine + S-Methyl-L-methionine -> H+ + 2 L-Methionine | cytosol | 2.1.1.10 | GMM41096.1 or GMM42354.1 | -
METOX2s: Methionine oxidation 2 (spontaneous) | Hydrogen peroxide + L-Methionine -> H2O + L-methionine-R-sulfoxide | cytosol | - | none (spontaneous) | -
METSOXR2: L-methionine-R-sulfoxide reductase | L-methionine-R-sulfoxide + Reduced thioredoxin -> H2O + L-Methionine + Oxidized thioredoxin | cytosol | 1.8.4.14 | GMM40386.1 and (TRX3 or GMM40239.1) | -
METOX1s: Methionine oxidation (spontaneous) | Hydrogen peroxide + L-Methionine -> H2O + L-Methionine Sulfoxide | cytosol | - | none (spontaneous) | -
METSOXR1: L-methionine-S-oxide reductase | L-Methionine Sulfoxide + Reduced thioredoxin -> H2O + L-Methionine + Oxidized thioredoxin | cytosol | 1.8.4.14, 1.8.4.13 | (GMM40533.1 or GMM40197.1) and (TRX3 or GMM40239.1) | -
METAT: Methionine adenosyltransferase | ATP + H2O + L-Methionine -> S-Adenosyl-L-methionine + Phosphate + Diphosphate | cytosol | 2.5.1.6 | SAM1 | -
HCYSMT: Homocysteine S-methyltransferase | S-Adenosyl-L-methionine + L-Homocysteine -> S-Adenosyl-L-homocysteine + H+ + L-Methionine | cytosol | 2.1.1.10 | GMM41096.1 or GMM42354.1 | -
AHCi: Adenosylhomocysteinase | S-Adenosyl-L-homocysteine + H2O -> Adenosine + L-Homocysteine | cytosol | 3.3.1.1 | SAH1 | -
METS: Methionine synthase | 5-Methyltetrahydrofolate + L-Homocysteine -> H+ + L-Methionine + 5,6,7,8-Tetrahydrofolate | cytosol | 2.1.1.13 | MET6 | -